Metabolite Repair in an organism or community that the file does not name
Subsystem of SRR9275246.asm1 (Gibbons-Lab/2021_microbiome_course_data), a genome-scale metabolic model of an organism or community that the file does not name. It holds 8 reactions and 2 genes.
The model file names no subsystems; reactions are grouped by the subsystem or pathway that their identifiers have in BiGG, VMH, KEGG or MetaCyc, so a group may be only a fragment of its pathway.

- H2O + NADH -> (R)-NADHX in the cytosol. NADH hydratase, encoded by k141_30_203 (can also be spontaneous).
- Adenosine 5'-(3-{5-[(2S)-5-carbamoyl-2-hydroxy-3,4-dihydropyridin-1-yl]-5-deoxy-?-D-ribofuranosyl} dihydrogen diphosphate) <-> (R)-NADHX in the cytosol. NADHX epimerase, encoded by k141_9_3.
- H2O + NADH -> Adenosine 5'-(3-{5-[(2S)-5-carbamoyl-2-hydroxy-3,4-dihydropyridin-1-yl]-5-deoxy-?-D-ribofuranosyl} dihydrogen diphosphate) in the cytosol. NADH hydratase, encoded by k141_30_203 (can also be spontaneous).
- ADP + Adenosine 5'-(3-{5-[(2S)-5-carbamoyl-2-hydroxy-3,4-dihydropyridin-1-yl]-5-deoxy-?-D-ribofuranosyl} dihydrogen diphosphate) -> AMP + H+ + NADH + Phosphate in the cytosol. NADHX dehydratase, encoded by k141_9_3.
- H2O + NADPH -> (R)-NADPHX in the cytosol. NADPH hydratase, encoded by k141_30_203 (can also be spontaneous).
- (R)-NADPHX <-> (S)-NADPHX in the cytosol. NADPHX epimerase, encoded by k141_9_3.
- ADP + (S)-NADPHX -> AMP + H+ + NADPH + Phosphate in the cytosol. NADPHX dehydratase, encoded by k141_9_3.
- H2O + NADPH -> (S)-NADPHX in the cytosol. NADPH hydratase, encoded by k141_30_203 (can also be spontaneous).